Murein Biosynthesis in Sphingomonas wittichii YR128
Subsystem of EMBL GEMs Sphingomonas wittichii YR128, a genome-scale metabolic model of Sphingomonas wittichii YR128. It holds 12 reactions and 8 genes.
The model file names no subsystems; reactions are grouped by the subsystem or pathway that their identifiers have in BiGG, VMH, KEGG or MetaCyc, so a group may be only a fragment of its pathway.

reaction | equation | compartment | EC | gene rule | PMID
Murein D,D-carboxypeptidase (murein5p3p) (periplasm) | H2O + Two linked disacharide pentapeptide and tripeptide murein units (uncrosslinked, middle of chain) -> D-Alanine + Two linked disacharide tetrapeptide and tripeptide murein units (uncrosslinked, middle of chain) | periplasm | 3.4.16.4 | WP_037528797.1 | -
Murein L,D-carboxypeptidase (murein4p3p) (periplasm) | H2O + Two linked disacharide tetrapeptide and tripeptide murein units (uncrosslinked, middle of chain) -> D-Alanine + Two linked disacharide tripeptide murein units (uncrosslinked, middle of chain) | periplasm | 3.4.17.13 | - | -
Murein polymerizing transglycosylase | 2 Undecaprenyl-diphospho-N-acetylmuramoyl-(N-acetylglucosamine)-L-ala-D-glu-meso-2,6-diaminopimeloyl-D-ala-D-ala [cytosol] -> 2 H+ [cytosol] + 2 Undecaprenyl diphosphate [cytosol] + Two linked disacharide pentapeptide murein units (uncrosslinked, middle of chain) [periplasm] | several | - | WP_037522174.1 or WP_037524836.1 or WP_037524997.1 or WP_081911876.1 or (WP_037522174.1 and WP_037523323.1) | -
Murein crosslinking transpeptidase 1A:(A2pm->D-ala) (periplasm) | Two linked disacharide pentapeptide murein units (uncrosslinked, middle of chain) -> D-Alanine + Two disacharide linked murein units, pentapeptide crosslinked tetrapeptide (A2pm->D-ala) (middle of chain) | periplasm | - | WP_037524836.1 or WP_037528399.1 | -
Murein D,D-carboxypeptidase (murein5px4p) (periplasm) | H2O + Two disacharide linked murein units, pentapeptide crosslinked tetrapeptide (A2pm->D-ala) (middle of chain) -> D-Alanine + Two disacharide linked murein units, tetrapeptide corsslinked tetrapeptide (A2pm->D-ala) (middle of chain) | periplasm | 3.4.16.4 | WP_037528797.1 | -
Murein crosslinking transpeptidase 1B:(A2pm->A2pm) (periplasm) | Two linked disacharide pentapeptide murein units (uncrosslinked, middle of chain) -> D-Alanyl-D-alanine + Two disacharide linked murein units, pentapeptide corsslinked tripeptide (A2pm->A2pm) (middle of chain) | periplasm | - | WP_037528399.1 | -
Murein D,D-carboxypeptidase (murein5p5p) (periplasm) | H2O + Two linked disacharide pentapeptide murein units (uncrosslinked, middle of chain) -> D-Alanine + Two linked disacharide pentapeptide and tetrapeptide murein units (uncrosslinked, middle of chain) | periplasm | 3.4.16.4 | WP_037528797.1 | -
Murein D,D-carboxypeptidase (murein5p4p) (periplasm) | H2O + Two linked disacharide pentapeptide and tetrapeptide murein units (uncrosslinked, middle of chain) -> D-Alanine + Two linked disacharide tetrapeptide murein units (uncrosslinked, middle of chain) | periplasm | 3.4.16.4 | WP_037528797.1 | -
Murein L,D-carboxypeptidase (murein4p4p) (periplasm) | H2O + Two linked disacharide tetrapeptide murein units (uncrosslinked, middle of chain) -> D-Alanine + Two linked disacharide tetrapeptide and tripeptide murein units (uncrosslinked, middle of chain) | periplasm | 3.4.17.13 | - | -
Murein polymerizing transglycosylase 2 (three linked units) | Undecaprenyl-diphospho-N-acetylmuramoyl-(N-acetylglucosamine)-L-ala-D-glu-meso-2,6-diaminopimeloyl-D-ala-D-ala [cytosol] + Two linked disacharide pentapeptide murein units (uncrosslinked, middle of chain) [periplasm] -> H+ [cytosol] + Undecaprenyl diphosphate [cytosol] + Three linked disacharide pentapeptide murein units (uncrosslinked, middle of chain) [periplasm] | several | - | WP_037522174.1 or WP_037526022.1 or (WP_037522174.1 and WP_037523323.1) | -
Murein crosslinking transpeptidase 1A:(A2pm->D-ala) (periplasm) | Three linked disacharide pentapeptide murein units (uncrosslinked, middle of chain) -> 2 D-Alanine + Three disacharide linked murein units (pentapeptide crosslinked tetrapeptide (A2pm->D-ala) tetrapeptide corsslinked tetrapeptide (A2pm->D-ala)) (middle of chain) | periplasm | - | WP_037524836.1 or WP_037528399.1 | -
Murein D,D-carboxypeptidase (murein5px4px4p) (periplasm) | H2O + Three disacharide linked murein units (pentapeptide crosslinked tetrapeptide (A2pm->D-ala) tetrapeptide corsslinked tetrapeptide (A2pm->D-ala)) (middle of chain) -> D-Alanine + Three disacharide linked murein units (tetrapeptide crosslinked tetrapeptide (A2pm->D-ala) & tetrapeptide corsslinked tetrapeptide (A2pm->D-ala)) (middle of chain) | periplasm | 3.4.16.4 | WP_037528797.1 | -

Genes: WP_037524836.1, WP_037528399.1, WP_037528797.1, WP_037522174.1, WP_037524997.1, WP_081911876.1, WP_037523323.1, WP_037526022.1